Path2Models BMID000000141543: Fatty acid degradation
Organism: Pelodictyon luteolum (strain DSM 273)
3 reactions and 8 genes.
The model assigns no subsystems; reactions are grouped by the KEGG pathway of their KEGG reaction, so a group may be only a fragment of its pathway. Arrows are two-way because the pipeline did not curate directions.

- diphosphate(3-) + AMP + palmitoyl-CoA <=> palmitate + CoA + ATP in the intracellular. Palmitate:CoA ligase (AMP-forming) (EC 6.2.1.12, 6.2.1.3), encoded by Plut_0972 or Plut_2064 or MetaCyc_GHDM_978_MONOMER or MetaCyc_GHDM_2067_MONOMER. KEGG R01280.
- H2O + aldehyde + NAD(+) <=> 2 H(+) + NADH(2-) + fatty acid anion in the intracellular. Aldehyde:NAD+ oxidoreductase (EC 1.2.1.3, 1.2.1.5), encoded by MetaCyc_GHDM_310_MONOMER or MetaCyc_GHDM_363_MONOMER. KEGG R00538, R00631.
- H(+) + NADH(2-) + aldehyde <=> NAD(+) + a primary alcohol in the intracellular. primary_alcohol:NAD+ oxidoreductase (EC 1.1.1.1, 1.1.1.71), encoded by MetaCyc_GHDM_982_MONOMER or MetaCyc_GHDM_1151_MONOMER. KEGG R00623, R07326.